One subsystem of AGORA2 Bacteroides ovatus CL03T12C18, a genome-scale metabolic model of Bacteroides ovatus CL03T12C18, version 2.01: 7 reactions and 19 genes.

1. 2,2-iminodipropanoate:NAD+ oxidoreductase (L-alanine-forming)
   Alanopine + H2O + NAD+ ⇌ L-alanine + H+ + NADH + Pyruvate  (cytosol)
   Genes: metF

2. N-(D-1-carboxyethyl)-beta-alanine:NAD+ oxidoreductase(beta-alanine-forming)
   beta-Alanopine + H2O + NAD+ ⇌ beta-alanine + H+ + NADH + Pyruvate  (cytosol)
   Genes: HMPREF1070_RS00670 or HMPREF1070_RS14910 or HMPREF1070_RS09360 or HMPREF1070_RS09505 or WP_004324254.1 or WP_004327110.1

3. N-Acetyl-beta-alanine amidohydrolase
   H2O + N-Acetyl-beta-alanine ⇌ Acetate + beta-alanine  (cytosol)
   Genes: WP_004303528.1 or HMPREF1070_RS21455 or HMPREF1070_RS12200 or HMPREF1070_RS12195 or WP_004324499.1 or nagA

4. Aminobutyraldehyde Dehydrogenase, EC 1.2.1.-, 1.2.1.19, 1.2.1.3
   4-Aminobutanal + H2O + NAD+ → 4-Aminobutanoate + 2 H+ + NADH  (cytosol)
   Genes: HMPREF1070_RS21140 or Bovatus_RS18350
   Rhea 19108; KEGG R02549; MetaNetX MNXR95191

5. 3-Aminopropanoate:2-oxoglutarate aminotransferase, irreversible, EC 2.6.1.19, 2.6.1.55
   L-glutamate + 3-oxopropanoate → 2-Oxoglutarate + beta-alanine  (cytosol)
   Genes: WP_004325378.1
   MetaNetX MNXR32735

6. Aspartate 1-Decarboxylase, EC 4.1.1.11, 4.1.1.15
   L-aspartate + H+ → beta-alanine + CO2  (cytosol)
   Genes: 997886.3.1853.peg
   Rhea 19500; KEGG R00489; MetaNetX MNXR96077

7. beta-Alanyl-CoA cmmonia-lyase
   beta-Alanyl-CoA ⇌ H+ + Ammonium + acryloyl-CoA(4-)  (cytosol)
   Genes: HMPREF1070_RS20755 or WP_004324598.1

Genes: metF, HMPREF1070_RS21140, Bovatus_RS18350, WP_004325378.1, 997886.3.1853.peg, HMPREF1070_RS20755, WP_004324598.1, HMPREF1070_RS00670, HMPREF1070_RS14910, HMPREF1070_RS09360, HMPREF1070_RS09505, WP_004324254.1, WP_004327110.1, WP_004303528.1, HMPREF1070_RS21455, HMPREF1070_RS12200, HMPREF1070_RS12195, WP_004324499.1, nagA

Subsystem: Beta-alanine metabolism